Vitamin B6 metabolism in Escherichia coli KTE99
Subsystem of AGORA2 Escherichia coli KTE99, a genome-scale metabolic model of Escherichia coli KTE99, version 2.01. It holds 15 reactions and 22 genes.

1. Erythrose 4-phosphate dehydrogenase, EC 1.2.1.72
   D-Erythrose 4-phosphate + H2O + NAD+ ⇌ 4-Phospho-D-erythronate + 2 H+ + NADH  (cytosol)
   Genes: 1169371.3.1485.peg
   MetaNetX MNXR1822

2. Erythronate 4-phosphate (4per) dehydrogenase, EC 1.1.1.290
   4-Phospho-D-erythronate + NAD+ ⇌ H+ + NADH + 2-Oxo-3-hydroxy-4-phosphobutanoate  (cytosol)
   Genes: 1169371.3.2455_3.peg or 1169371.3.2950_4.peg
   MetaNetX MNXR4160

3. O-Phospho-4-hydroxy-L-threonine:2-oxoglutarate aminotransferase, EC 2.6.1.52
   L-glutamate + 2-Oxo-3-hydroxy-4-phosphobutanoate ⇌ 2-Oxoglutarate + O-Phospho-4-hydroxy-L-threonine  (cytosol)
   Genes: 1169371.3.977.peg
   MetaNetX MNXR32039

4. 4-Hydroxy-L-threonine synthase, EC 4.2.3.1
   H2O + O-Phospho-4-hydroxy-L-threonine → 4-Hydroxy-L-threonine + phosphate  (cytosol)
   Genes: WP_000781042.1 or WI3_RS22800
   MetaNetX MNXR239

5. NAD-dependent threonine 4-phosphate dehydrogenase, EC 1.1.1.262
   NAD+ + O-Phospho-4-hydroxy-L-threonine ⇌ 2-Amino-3-oxo-4-phosphonooxybutyrate + H+ + NADH  (cytosol)
   Genes: 1169371.3.148_6.peg
   MetaNetX MNXR85368

6. 4-hydroxythreonine-4-phosphate dehydrogenase, EC 1.1.1.262
   2-Amino-3-oxo-4-phosphonooxybutyrate + H+ → 3-Amino-2-oxopropyl phosphate + CO2  (cytosol)
   Genes: WP_001059575.1 or WP_000241229.1 or WI3_RS19715 or WI3_RS22555
   MetaNetX MNXR85587

7. pyridoxine 5-phosphate synthase, EC 2.6.99.2
   3-Amino-2-oxopropyl phosphate + 1-deoxy-D-xylulose 5-phosphate → 2 H2O + H+ + Pyridoxine 5-phosphate + phosphate  (cytosol)
   Genes: 1169371.3.2712.peg
   MetaNetX MNXR8716

8. Pyridoxine 5-Phosphate Oxidase, EC 1.4.3.5
   O2 + Pyridoxine 5-phosphate → Hydrogen peroxide + Pyridoxal 5-phosphate  (cytosol)
   Genes: 1169371.3.1668.peg
   MetaNetX MNXR4138

9. Pyridoxal 5-Phosphate Phosphatase, EC 3.1.3.74
   H2O + Pyridoxal 5-phosphate → phosphate + Pyridoxal  (cytosol)
   Genes: 1169371.3.831_16.peg
   Rhea 20536; KEGG R00173; MetaNetX MNXR103368

10. Pyridoxal Kinase, EC 2.7.1.35
   ATP + Pyridoxal → ADP + H+ + Pyridoxal 5-phosphate  (cytosol)
   Genes: 1169371.3.1666_11.peg or 1169371.3.2582_11.peg
   Rhea 10227; KEGG R00174; MetaNetX MNXR103361

11. pyridoxine 5-phosphate oxidase (anaerboic, EC 1.4.3.5
   NAD+ + Pyridoxine 5-phosphate → H+ + NADH + Pyridoxal 5-phosphate  (cytosol)

12. 4-(phosphonooxy)threonine:NAD oxidoreductase
   NAD+ + O-Phospho-4-hydroxy-L-threonine ⇌ 3-Amino-2-oxopropyl phosphate + CO2 + NADH  (cytosol)
   Genes: WP_000241229.1 or WI3_RS19715 or WI3_RS22555 or WP_001059575.1

13. Pyridoxamine Kinase, EC 2.7.1.35
   ATP + Pyridoxamine → ADP + H+ + Pyridoxamine 5-phosphate  (cytosol)
   Genes: (WP_001443142.1 or WI3_RS10945 or WI3_RS15375) or (WP_000241663.1 or WI3_RS22805)
   Rhea 25107; KEGG R02493; MetaNetX MNXR103357

14. Pyridoxamine 5-Phosphate Oxidase, EC 1.4.3.5
   H2O + O2 + Pyridoxamine 5-phosphate → Hydrogen peroxide + Ammonium + Pyridoxal 5-phosphate  (cytosol)
   Genes: WI3_RS15365
   MetaNetX MNXR84084

15. Pyridoxine Kinase, EC 2.7.1.35
   ATP + Pyridoxine → ADP + H+ + Pyridoxine 5-phosphate  (cytosol)
   Genes: (WP_001443142.1 or WI3_RS15375 or WI3_RS10945) or (WP_000241663.1 or WI3_RS22805)
   Rhea 25111; KEGG R01909; MetaNetX MNXR103362